Lysine degradation in Mycobacterium intermedium
Subsystem of 28445.10 (emmamglass/ProbioticsAndWomensHealth), a genome-scale metabolic model of Mycobacterium intermedium. It holds 6 reactions and 26 genes.
The model file names no subsystems; reactions are grouped by the subsystem or pathway that their identifiers have in BiGG, VMH, KEGG or MetaCyc, so a group may be only a fragment of its pathway.
The model names genes by KEGG entries, such as mfj:MFLOJ_58430. These are probably homologs, not this organism's own genes.

- 2,5-Diaminohexanoate + H2O + NAD ⇌ 2-Amino-5-oxohexanoate + NH3 + NADH + H+ in the cytosol. 2,5-Diaminohexanoate:NAD+ oxidoreductase (deaminating) (EC 1.4.1.12), encoded by mfj:MFLOJ_58430 or myo:OEM_16650 or mkn:MKAN_08225 or mit:OCO_18780 or mdu:MDUV_00200 or mpa:MAP_3576 or mthn:4412656_03801 or mav:MAV_2461 or mmal:CKJ54_08385 or myo:OEM_16150 or mli:MULP_03623 or mmi:MMAR_5250 or mmal:CKJ54_01475 or mthn:4412656_01305 or mit:OCO_18740 or mfj:MFLOJ_02940.
- H2O + NADP + 2,5-Diaminohexanoate ⇌ NADPH + NH3 + H+ + 2-Amino-5-oxohexanoate in the cytosol. 2,5-Diaminohexanoate:NADP+ oxidoreductase (deaminating) (EC 1.4.1.12), encoded by mfj:MFLOJ_58430 or myo:OEM_16650 or mkn:MKAN_08225 or mit:OCO_18780 or mdu:MDUV_00200 or mpa:MAP_3576 or mthn:4412656_03801 or mav:MAV_2461 or mmal:CKJ54_08385 or myo:OEM_16150 or mli:MULP_03623 or mmi:MMAR_5250 or mmal:CKJ54_01475 or mthn:4412656_01305 or mit:OCO_18740 or mfj:MFLOJ_02940.
- 5-Oxopentanoate + H2O + NAD ⇌ Glutarate + NADH + 2 H+ in the cytosol. glutarate-semialdehyde:NAD+ oxidoreductase (EC 1.2.1.20), encoded by mpa:MAP_3673c or mtu:Rv1731 or mrh:MycrhN_0115 or hla:Hlac_1582.
- gamma-butyrobetaine + O2 + 2-Oxoglutarate → D-Carnitine + CO2 + Succinate in the cytosol. 4-Trimethylammoniobutanoate,2-oxoglutarate:oxygen oxidoreductase (3-hydroxylating) (EC 1.14.11.1), encoded by scu:SCE1572_11510 or pfs:PFLU_4654.
- NADPH + O2 + L-Lysine → H2O + NADP + N6-Hydroxy-L-lysine in the cytosol. L-lysine 6-monooxygenase (NADPH) (EC 1.14.13.59), encoded by chro:CXB49_00465 or scot:HBA18_15435.
- N6-Hydroxy-L-lysine + Acetyl-CoA → N6-Acetyl-N6-hydroxylysine + CoA in the cytosol. Acetyl-CoA:N6-hydroxy-L-lysine 6-acetyltransferase (EC 2.3.1.102), encoded by srn:A4G23_04769 or mmm:W7S_14335.